iAF987 (lolmomarchal/BMI_206_project): Reactions with no subsystem (part 1 of 3)
Organism: an organism or community that the file does not name
475 reactions and 361 genes.

- 7,8-dihydroneopterin 3'-triphosphate(4-) + water => 6-carboxy-5,6,7,8-tetrahydropterin + acetaldehyde + hydron + triphosphate(4-) in the cytosol. 6-carboxy-5,6,7,8-tetrahydropterin synthase, encoded by Gmet_1657.
- 6-carboxy-5,6,7,8-tetrahydropterin + (S)-S-adenosyl-L-methionine + 2 Flavodoxin reduced + 2 hydron => 7-carboxylato-7-deazaguanine + 5'-deoxyadenosine + 2 Flavodoxin semi oxidized + L-methionine + ammonium in the cytosol. 7-carboxy-7-deazaguanine synthase, encoded by (Gmet_2647 and Gmet_1658) or (Gmet_1442 and Gmet_1658) or (Gmet_1106 and Gmet_1658) or (Gmet_1815 and Gmet_1658).
- (S)-S-adenosyl-L-methionine + Diploptene + 2 Flavodoxin reduced + hydron <=> Adenosylhopane + 2 Flavodoxin semi oxidized + L-methionine in the cytosol. diploptene adenosyltransferase and reductase, encoded by Gmet_2823.
- 2 Flavodoxin reduced + hydron + NADH(2-) + 2 NADP(3-) <=> 2 Flavodoxin semi oxidized + NAD(1-) + 2 NADPH(4-) in the cytosol. Flavodoxin : nadp reductase, encoded by Gmet_3022 and Gmet_3023.
- coenzyme A(4-) + 2 Flavodoxin semi oxidized + pyruvate <=> acetyl-CoA(4-) + carbon dioxide + 2 Flavodoxin reduced + hydron in the cytosol. pyruvate synthase, encoded by Gmet_3419.
- 2 (S)-S-adenosyl-L-methionine + dehypoxanthine futalosinate + 2 Flavodoxin reduced => cyclic dehypoxanthinylfutalosinate(1-) + 2 5'-deoxyadenosine + 2 Flavodoxin semi oxidized + 2 L-methionine in the cytosol. dehypoxanthinylfutalosine cyclase, encoded by Gmet_3390 or Gmet_3391.
- ATP(4-) + L-methionine + TRNA(Met) => adenosine 5'-monophosphate(2-) + L-Methionyl-tRNA (Met) + diphosphate(3-) in the cytosol. Methionyl-tRNA synthetase, encoded by Gmet_2321.
- (6R)-10-formyltetrahydrofolate(2-) + L-Methionyl-tRNA (Met) => N-Formylmethionyl-tRNA + hydron + (6S)-5,6,7,8-tetrahydrofolate(2-) in the cytosol. Methionyl-tRNA formyltransferase, encoded by Gmet_3339.
- 3-Hydroxypimelyl-CoA + NAD(1-) <=> 3-oxopimeloyl-CoA + hydron + NADH(2-) in the cytosol. 3-hydroxypimeloyl-CoA dehydrogenase, encoded by Gmet_2203 or Gmet_1717 or Gmet_2269 or Gmet_2072.
- 3-Oxodecanoyl-[acyl-carrier protein] + hydron + NADPH(4-) <=> (R)-3-Hydroxydecanoyl-[acyl-carrier protein] + NADP(3-) in the cytosol. 3-oxoacyl-[acyl-carrier-protein] reductase (n-C10:0), encoded by Gmet_1694 or Gmet_1601.
- (R)-3-Hydroxydecanoyl-[acyl-carrier protein] => water + Trans-Dec-2-enoyl-[acyl-carrier protein] in the cytosol. 3-hydroxyacyl-[acyl-carrier-protein] dehydratase (n-C10:0), encoded by Gmet_2354 or Gmet_1697.
- hydron + NADH(2-) + Trans-Dec-2-enoyl-[acyl-carrier protein] => Decanoyl-ACP (n-C10:0ACP) + NAD(1-) in the cytosol. enoyl-[acyl-carrier-protein] reductase (NADH) (n-C10:0), encoded by Gmet_2558.
- Decanoyl-ACP (n-C10:0ACP) + hydron + Malonyl-[acyl-carrier protein] => Acyl carrier protein + 3-Oxododecanoyl-[acyl-carrier protein] + carbon dioxide in the cytosol. 3-oxoacyl-[acyl-carrier-protein] synthase (n-C12:0), encoded by Gmet_1695 or Gmet_1603 or Gmet_1599 or Gmet_3272.
- 3-Oxododecanoyl-[acyl-carrier protein] + hydron + NADPH(4-) <=> (R)-3-Hydroxydodecanoyl-[acyl-carrier protein] + NADP(3-) in the cytosol. 3-oxoacyl-[acyl-carrier-protein] reductase (n-C12:0), encoded by Gmet_1694 or Gmet_1601.
- (R)-3-Hydroxydodecanoyl-[acyl-carrier protein] => water + Trans-Dodec-2-enoyl-[acyl-carrier protein] in the cytosol. 3-hydroxyacyl-[acyl-carrier-protein] dehydratase (n-C12:0), encoded by Gmet_2354 or Gmet_1697.
- hydron + NADH(2-) + Trans-Dodec-2-enoyl-[acyl-carrier protein] => Dodecanoyl-ACP (n-C12:0ACP) + NAD(1-) in the cytosol. enoyl-[acyl-carrier-protein] reductase (NADH) (n-C12:0), encoded by Gmet_2558.
- Dodecanoyl-ACP (n-C12:0ACP) + hydron + Malonyl-[acyl-carrier protein] => Acyl carrier protein + 3-Oxotetradecanoyl-[acyl-carrier protein] + carbon dioxide in the cytosol. 3-oxoacyl-[acyl-carrier-protein] synthase (n-C14:0), encoded by Gmet_1695 or Gmet_1603 or Gmet_1599 or Gmet_3272.
- 3-Oxotetradecanoyl-[acyl-carrier protein] + hydron + NADPH(4-) <=> (R)-3-Hydroxytetradecanoyl-[acyl-carrier protein] + NADP(3-) in the cytosol. 3-oxoacyl-[acyl-carrier-protein] reductase (n-C14:0), encoded by Gmet_1694 or Gmet_1601.
- (R)-3-Hydroxytetradecanoyl-[acyl-carrier protein] => water + Trans-Tetradec-2-enoyl-[acyl-carrier protein] in the cytosol. 3-hydroxyacyl-[acyl-carrier-protein] dehydratase (n-C14:0), encoded by Gmet_2354 or Gmet_1697.
- hydron + NADH(2-) + Trans-Tetradec-2-enoyl-[acyl-carrier protein] => Myristoyl-ACP (n-C14:0ACP) + NAD(1-) in the cytosol. enoyl-[acyl-carrier-protein] reductase (NADH) (n-C14:0), encoded by Gmet_2558.
- hydron + Malonyl-[acyl-carrier protein] + Myristoyl-ACP (n-C14:0ACP) => Acyl carrier protein + 3-Oxohexadecanoyl-[acyl-carrier protein] + carbon dioxide in the cytosol. 3-oxoacyl-[acyl-carrier-protein] synthase (n-C16:0), encoded by Gmet_1695 or Gmet_1603 or Gmet_1599 or Gmet_3272.
- 3-Oxohexadecanoyl-[acyl-carrier protein] + hydron + NADPH(4-) <=> R-3-hydroxypalmitoyl-[acyl-carrier protein] + NADP(3-) in the cytosol. 3-oxoacyl-[acyl-carrier-protein] reductase (n-C16:0), encoded by Gmet_1694 or Gmet_1601.
- R-3-hydroxypalmitoyl-[acyl-carrier protein] => water + Trans-Hexadec-2-enoyl-[acyl-carrier protein] in the cytosol. 3-hydroxyacyl-[acyl-carrier-protein] dehydratase (n-C16:0), encoded by Gmet_2354 or Gmet_1697.
- hydron + NADH(2-) + Trans-Hexadec-2-enoyl-[acyl-carrier protein] => NAD(1-) + Palmitoyl-ACP (n-C16:0ACP) in the cytosol. enoyl-[acyl-carrier-protein] reductase (NADH) (n-C16:0), encoded by Gmet_2558.
- hydron + Malonyl-[acyl-carrier protein] + Palmitoyl-ACP (n-C16:0ACP) => Acyl carrier protein + 3-Oxooctadecanoyl-[acyl-carrier protein] + carbon dioxide in the cytosol. 3-oxoacyl-[acyl-carrier-protein] synthase (n-C18:0), encoded by Gmet_1695 or Gmet_1603 or Gmet_1599 or Gmet_3272.
- 3-Oxooctadecanoyl-[acyl-carrier protein] + hydron + NADPH(4-) <=> (R)-3-Hydroxyoctadecanoyl-[acyl-carrier protein] + NADP(3-) in the cytosol. 3-oxoacyl-[acyl-carrier-protein] reductase (n-C18:0), encoded by Gmet_1694 or Gmet_1601.
- (R)-3-Hydroxyoctadecanoyl-[acyl-carrier protein] => water + Trans-octadec-2-enoyl-[acyl-carrier protein] in the cytosol. 3-hydroxyacyl-[acyl-carrier-protein] dehydratase (n-C18:0), encoded by Gmet_2354 or Gmet_1697.
- hydron + NADH(2-) + Trans-octadec-2-enoyl-[acyl-carrier protein] => NAD(1-) + Octadecanoyl-ACP (n-C18:0ACP) in the cytosol. enoyl-[acyl-carrier-protein] reductase (NADH) (n-C18:0), encoded by Gmet_2558.
- hydron + Octadecanoyl-ACP (n-C18:0ACP) + hydrogenphosphate => Acyl carrier protein + Octadecanoyl-phosphate (n-C18:0) in the cytosol. acyl-(acyl carrier protein):phosphate acyltransferase (C18:0), encoded by Gmet_1598.
- Acyl carrier protein + ATP(4-) + tetradecanoate => adenosine 5'-monophosphate(2-) + Myristoyl-ACP (n-C14:0ACP) + diphosphate(3-) in the cytosol. acyl-[acyl-carrier-protein] synthetase (n-C14:0), encoded by Gmet_0086 or Gmet_1613.
- hydron + Myristoyl-ACP (n-C14:0ACP) + hydrogenphosphate => Acyl carrier protein + Tetradecanoyl-phosphate (n-C14:0) in the cytosol. acyl-(acyl carrier protein):phosphate acyltransferase (C14:0), encoded by Gmet_1598.
- Acyl carrier protein + ATP(4-) + myristoleate => adenosine 5'-monophosphate(2-) + diphosphate(3-) + Cis-tetradec-7-enoyl-[acyl-carrier protein] (n-C14:1) in the cytosol. acyl-[acyl-carrier-protein] synthetase  (n-C14:1), encoded by Gmet_0086 or Gmet_1613.
- hydron + Malonyl-[acyl-carrier protein] + Cis-tetradec-7-enoyl-[acyl-carrier protein] (n-C14:1) => Acyl carrier protein + 3-oxo-cis-palm-9-eoyl-[acyl-carrier protein] + carbon dioxide in the cytosol. 3-oxoacyl-[acyl-carrier-protein] synthase (n-C16:1), encoded by Gmet_1695 or Gmet_1603 or Gmet_1599 or Gmet_3272.
- 3-oxo-cis-palm-9-eoyl-[acyl-carrier protein] + hydron + NADPH(4-) => (R)-3-hydroxy-cis-palm-9-eoyl-[acyl-carrier protein] + NADP(3-) in the cytosol. 3-oxoacyl-[acyl-carrier-protein] reductase (n-C16:1), encoded by Gmet_1694 or Gmet_1601.
- (R)-3-hydroxy-cis-palm-9-eoyl-[acyl-carrier protein] => water + Trans-3-cis-9-palmitoleoyl-[acyl-carrier protein] in the cytosol. 3-hydroxyacyl-[acyl-carrier-protein] dehydratase (n-C16:1), encoded by Gmet_2354 or Gmet_1697.
- hydron + NADH(2-) + Trans-3-cis-9-palmitoleoyl-[acyl-carrier protein] => Cis-hexadec-9-enoyl-[acyl-carrier protein] (n-C16:1) + NAD(1-) in the cytosol. enoyl-[acyl-carrier-protein] reductase (NADH) (n-C16:1), encoded by Gmet_2558.
- hydron + Cis-hexadec-9-enoyl-[acyl-carrier protein] (n-C16:1) + Malonyl-[acyl-carrier protein] => Acyl carrier protein + 3-oxo-cis-vacc-11-enoyl-[acyl-carrier protein] + carbon dioxide in the cytosol. 3-oxoacyl-[acyl-carrier-protein] synthase (n-C18:1), encoded by Gmet_1695 or Gmet_1603 or Gmet_1599 or Gmet_3272.
- 3-oxo-cis-vacc-11-enoyl-[acyl-carrier protein] + hydron + NADPH(4-) => (R)-3-hydroxy-cis-vacc-11-enoyl-[acyl-carrier protein] + NADP(3-) in the cytosol. 3-oxoacyl-[acyl-carrier-protein] reductase (n-C18:1), encoded by Gmet_1694 or Gmet_1601.
- (R)-3-hydroxy-cis-vacc-11-enoyl-[acyl-carrier protein] => water + Trans-3-cis-11-vacceoyl-[acyl-carrier protein] in the cytosol. 3-hydroxyacyl-[acyl-carrier-protein] dehydratase (n-C18:1), encoded by Gmet_2354 or Gmet_1697.
- hydron + NADH(2-) + Trans-3-cis-11-vacceoyl-[acyl-carrier protein] => NAD(1-) + Cis-octadec-11-enoyl-[acyl-carrier protein] (n-C18:1) in the cytosol. enoyl-[acyl-carrier-protein] reductase (NADH) (n-C18:1), encoded by Gmet_2558.
- hydron + Cis-octadec-11-enoyl-[acyl-carrier protein] (n-C18:1) + hydrogenphosphate => Acyl carrier protein + Octadecanoyl-phosphate (n-C18:1) in the cytosol. acyl-(acyl carrier protein):phosphate acyltransferase (C18:1), encoded by Gmet_1598.
- Acyl carrier protein + ATP(4-) + hexadecanoate => adenosine 5'-monophosphate(2-) + Palmitoyl-ACP (n-C16:0ACP) + diphosphate(3-) in the cytosol. acyl-[acyl-carrier-protein] synthetase  (n-C16:0), encoded by Gmet_0086 or Gmet_1613.
- hydron + Palmitoyl-ACP (n-C16:0ACP) + hydrogenphosphate => Acyl carrier protein + Hexadecanoyl-phosphate (n-C16:0) in the cytosol. acyl-(acyl carrier protein):phosphate acyltransferase (C16:0), encoded by Gmet_1598.
- Acyl carrier protein + ATP(4-) + palmitoleate => adenosine 5'-monophosphate(2-) + Cis-hexadec-9-enoyl-[acyl-carrier protein] (n-C16:1) + diphosphate(3-) in the cytosol. acyl-[acyl-carrier-protein] synthetase  (n-C16:1), encoded by Gmet_0086 or Gmet_1613.
- hydron + Cis-hexadec-9-enoyl-[acyl-carrier protein] (n-C16:1) + hydrogenphosphate => Acyl carrier protein + Hexadecanoyl-phosphate (n-C16:1) in the cytosol. acyl-(acyl carrier protein):phosphate acyltransferase (C16:1), encoded by Gmet_1598.
- Acyl carrier protein + ATP(4-) + oleate => adenosine 5'-monophosphate(2-) + Cis-octadec-11-enoyl-[acyl-carrier protein] (n-C18:1) + diphosphate(3-) in the cytosol. acyl-[acyl-carrier-protein] synthetase  (n-C18:1), encoded by Gmet_0086 or Gmet_1613.
- 1-octadec-11-enoyl-sn-glycerol 3-phosphate + Cis-octadec-11-enoyl-[acyl-carrier protein] (n-C18:1) => Acyl carrier protein + 1,2-dioctadec-11-enoyl-sn-glycerol 3-phosphate in the cytosol. 1-octadec-7-enoyl-sn-glycerol 3-phosphate O-acyltransferase (n-C18:1), encoded by Gmet_0934 or Gmet_0363.
- Acyl carrier protein + ATP(4-) + octadecanoate => adenosine 5'-monophosphate(2-) + Octadecanoyl-ACP (n-C18:0ACP) + diphosphate(3-) in the cytosol. acyl-[acyl-carrier-protein] synthetase  (n-C18:0), encoded by Gmet_1613 or Gmet_0086.
- 1-stearoyl-sn-glycero-3-phosphate(2-) + Octadecanoyl-ACP (n-C18:0ACP) => Acyl carrier protein + 1,2-dioctadecanoyl-sn-glycerol 3-phosphate in the cytosol. 1-octadecanoyl-sn-glycerol 3-phosphate O-acyltransferase (n-C18:0), encoded by Gmet_0934 or Gmet_0363.
- Acyl carrier protein + ATP(4-) + dodecanoate => adenosine 5'-monophosphate(2-) + Dodecanoyl-ACP (n-C12:0ACP) + diphosphate(3-) in the cytosol. acyl-[acyl-carrier-protein] synthetase  (n-C12:0), encoded by Gmet_1613 or Gmet_0086.
- Dodecanoyl-ACP (n-C12:0ACP) + hydron + hydrogenphosphate => Acyl carrier protein + Dodecanoly-phosphate (n-C12:0) in the cytosol. acyl-(acyl carrier protein):phosphate acyltransferase (C12:0), encoded by Gmet_1598.
- Acyl carrier protein + ATP(4-) + decanoate => adenosine 5'-monophosphate(2-) + Decanoyl-ACP (n-C10:0ACP) + diphosphate(3-) in the cytosol. acyl-[acyl-carrier-protein] synthetase  (n-C10:0), encoded by Gmet_1613 or Gmet_0086.
- Decanoyl-ACP (n-C10:0ACP) + water => Acyl carrier protein + decanoate + hydron in the cytosol. fatty-acyl-ACP hydrolase, encoded by Gmet_2389.
- Acyl carrier protein + ATP(4-) + octanoate => adenosine 5'-monophosphate(2-) + Octanoyl-ACP (n-C8:0ACP) + diphosphate(3-) in the cytosol. acyl-[acyl-carrier-protein] synthetase  (n-C8:0), encoded by Gmet_1613 or Gmet_0086.
- hydron + Malonyl-[acyl-carrier protein] + Octanoyl-ACP (n-C8:0ACP) => Acyl carrier protein + 3-Oxodecanoyl-[acyl-carrier protein] + carbon dioxide in the cytosol. 3-oxoacyl-[acyl-carrier-protein] synthase (n-C10:0), encoded by Gmet_1695 or Gmet_1603 or Gmet_1599 or Gmet_3272.
- Acyl carrier protein + acetyl-CoA(4-) <=> Acetyl-ACP + coenzyme A(4-) in the cytosol. Acetyl-CoA ACP transacylase, encoded by Gmet_1695 or Gmet_1603 or Gmet_1599 or Gmet_3272.
- Acetyl-ACP + hydron + Malonyl-[acyl-carrier protein] => Acyl carrier protein + Acetoacetyl-ACP + carbon dioxide in the cytosol. beta-ketoacyl-ACP synthase, encoded by Gmet_1695 or Gmet_1603 or Gmet_1599 or Gmet_3272.
- Acyl carrier protein + malonyl-CoA(5-) <=> coenzyme A(4-) + Malonyl-[acyl-carrier protein] in the cytosol. Malonyl-CoA-ACP transacylase, encoded by Gmet_1600 or Gmet_1691.
- Cis-dec-3-enoyl-[acyl-carrier protein] (n-C10:1) + hydron + Malonyl-[acyl-carrier protein] => Acyl carrier protein + 3-oxo-cis-dodec-5-enoyl-[acyl-carrier protein] + carbon dioxide in the cytosol. 3-oxoacyl-[acyl-carrier-protein] synthase (n-C12:1), encoded by Gmet_1695 or Gmet_1603 or Gmet_1599 or Gmet_3272.
- 3-oxo-cis-dodec-5-enoyl-[acyl-carrier protein] + hydron + NADPH(4-) => (R)-3-hydroxy-cis-dodec-5-enoyl-[acyl-carrier protein] + NADP(3-) in the cytosol. 3-oxoacyl-[acyl-carrier-protein] reductase (n-C12:1), encoded by Gmet_1694 or Gmet_1601.
- (R)-3-hydroxy-cis-dodec-5-enoyl-[acyl-carrier protein] => water + Trans-3-cis-5-dodecenoyl-[acyl-carrier protein] in the cytosol. 3-hydroxyacyl-[acyl-carrier-protein] dehydratase (n-C12:1), encoded by Gmet_2354 or Gmet_1697.
- hydron + NADH(2-) + Trans-3-cis-5-dodecenoyl-[acyl-carrier protein] => Cis-dodec-5-enoyl-[acyl-carrier protein] (n-C12:1) + NAD(1-) in the cytosol. enoyl-[acyl-carrier-protein] reductase (NADH) (n-C12:1), encoded by Gmet_2558.
- Cis-dodec-5-enoyl-[acyl-carrier protein] (n-C12:1) + hydron + Malonyl-[acyl-carrier protein] => Acyl carrier protein + 3-oxo-cis-myristol-7-eoyl-[acyl-carrier protein] + carbon dioxide in the cytosol. 3-oxoacyl-[acyl-carrier-protein] synthase (n-C14:1), encoded by Gmet_1695 or Gmet_1603 or Gmet_1599 or Gmet_3272.
- 3-oxo-cis-myristol-7-eoyl-[acyl-carrier protein] + hydron + NADPH(4-) => (R)-3-hydroxy-cis-myristol-7-eoyl-[acyl-carrier protein] + NADP(3-) in the cytosol. 3-oxoacyl-[acyl-carrier-protein] reductase (n-C14:1), encoded by Gmet_1694 or Gmet_1601.
- (R)-3-hydroxy-cis-myristol-7-eoyl-[acyl-carrier protein] => water + Trans-3-cis-7-myristoleoyl-[acyl-carrier protein] in the cytosol. 3-hydroxyacyl-[acyl-carrier-protein] dehydratase (n-C14:1), encoded by Gmet_2354 or Gmet_1697.
- hydron + NADH(2-) + Trans-3-cis-7-myristoleoyl-[acyl-carrier protein] => NAD(1-) + Cis-tetradec-7-enoyl-[acyl-carrier protein] (n-C14:1) in the cytosol. enoyl-[acyl-carrier-protein] reductase (NADH) (n-C14:1), encoded by Gmet_2558.
- hydron + hydrogenphosphate + Cis-tetradec-7-enoyl-[acyl-carrier protein] (n-C14:1) => Acyl carrier protein + Tetradecanoyl-phosphate (n-C14:1) in the cytosol. acyl-(acyl carrier protein):phosphate acyltransferase (C14:1), encoded by Gmet_1598.
- (R)-3-Hydroxytetradecanoyl-[acyl-carrier protein] + UDP-N-acetyl-alpha-D-glucosamine(2-) <=> Acyl carrier protein + UDP-3-O-[(3R)-3-hydroxytetradecanoyl]-N-acetylglucosamine(2-) in the cytosol. UDP-N-acetylglucosamine acyltransferase, encoded by Gmet_2353 or Gmet_2567.
- (R)-3-Hydroxytetradecanoyl-[acyl-carrier protein] + UDP-2-N-acetylglucose-2,3-diamine <=> Acyl carrier protein + hydron + UDP-3-N-(3-hydroxytetradecanoyl)-2-N-acetylglucosediamine in the cytosol. UDP-2-N-acetylglucose-2,3-diamine acyltransferase, encoded by Gmet_2353 or Gmet_2567.
- water + UDP-3-N-(3-hydroxytetradecanoyl)-2-N-acetylglucosediamine => acetate + UDP-3-N-(3-hydroxytetradecanoyl)-glucose-2,3-diamine in the cytosol. UDP-3-N-2-N-acetylglucosediamine deacetylase, encoded by Gmet_2607.
- (R)-3-Hydroxytetradecanoyl-[acyl-carrier protein] + UDP-3-N-(3-hydroxytetradecanoyl)-glucose-2,3-diamine => Acyl carrier protein + hydron + UDP-2,3-bis(3-hydroxytetradecanoyl)glucosediamine in the cytosol. UDP-3-N-(3-hydroxymyristoyl)glucosediamine 2-N-acyltransferase, encoded by Gmet_2355.
- 2,3-Bis(3-hydroxytetradecanoyl)-beta-D-glucosediamine 1-phosphate + UDP-2,3-bis(3-hydroxytetradecanoyl)glucosediamine => hydron + Lipid A Disaccharide (glucosediaminyl) + UDP(3-) in the cytosol. Lipid A disaccaride synthase (glucosediaminyl), encoded by Gmet_2350.
- ATP(4-) + Lipid A Disaccharide (glucosediaminyl) => ADP(3-) + hydron + 2,3,2'3'-Tetrakis(beta-hydroxymyristoyl)-D-glucosaminyl-1,6-beta-D-glucosediaminyl 1,4'-bisphosphate in the cytosol. Tetraacyldisaccharide 4'kinase (glucosediaminyl), encoded by Gmet_2347.
- CMP-3-deoxy-beta-D-manno-octulosonate(2-) + 2,3,2'3'-Tetrakis(beta-hydroxymyristoyl)-D-glucosaminyl-1,6-beta-D-glucosediaminyl 1,4'-bisphosphate => cytidine 5'-monophosphate(2-) + hydron + KDO-lipid IV(A) (glucosediaminyl) in the cytosol. 3-deoxy-D-manno-octulosonic acid transferase (glucosediaminyl), encoded by Gmet_2348.
- CMP-3-deoxy-beta-D-manno-octulosonate(2-) + KDO-lipid IV(A) (glucosediaminyl) => cytidine 5'-monophosphate(2-) + hydron + KDO(2)-lipid IV(A) (glucosediaminyl) in the cytosol. 3-deoxy-D-manno-octulosonic acid transferase (glucosediaminyl), encoded by Gmet_2348.
- Dodecanoyl-ACP (n-C12:0ACP) + KDO(2)-lipid IV(A) (glucosediaminyl) => Acyl carrier protein + KDO(2)-lipid IV(A) with laurate (glucosediaminyl) in the cytosol. Endotoxin Synthesis (lauroyl transferase) (glucosediaminyl), encoded by Gmet_0091.
- KDO(2)-lipid IV(A) with laurate (glucosediaminyl) + Myristoyl-ACP (n-C14:0ACP) => Acyl carrier protein + KDO(2)-lipid (A) (glucosediaminyl) in the cytosol. Endotoxin Synthesis (myristoyl transferase) (glucosediaminyl), no gene assigned.
- ADP-L-glycero-beta-D-manno-heptose(2-) + KDO(2)-lipid (A) (glucosediaminyl) => ADP(3-) + hydron + Heptosyl-kdo2-lipidA (glucosediaminyl) in the cytosol. heptosyltransferase I (LPS core synthesis) (glucosediaminyl), encoded by Gmet_2331.
- ADP-L-glycero-beta-D-manno-heptose(2-) + Heptosyl-kdo2-lipidA (glucosediaminyl) => ADP(3-) + hydron + Heptosyl-heptosyl-kdo2-lipidA (glucosediaminyl) in the cytosol. heptosyltransferase II (LPS core synthesis) (glucosediaminyl), encoded by Gmet_2345.
- Heptosyl-heptosyl-kdo2-lipidA (glucosediaminyl) + UDP-alpha-D-glucose(2-) => Glucosyl-heptosyl-heptosyl-kdo2-lipidA (glucosediamine) + hydron + UDP(3-) in the cytosol. glucosyltransferase (LPS core synthesis) (glucosediamine) (glucosyl-(1->4Hep1)-heptosyl-(1->3)-heptosyl-(1->5)-kdo2-lipidA), encoded by Gmet_2344.
- ADP-L-glycero-beta-D-manno-heptose(2-) + Glucosyl-heptosyl-heptosyl-kdo2-lipidA (glucosediamine) => ADP(3-) + hydron + Heptosyl-glucosyl-heptosyl-heptosyl-kdo2-lipidA (glucosediamine) in the cytosol. heptosyltransferase (LPS core synthesis) (glucosediamine) (heptosyl-(1->3Hep2)-glucosyl-(1->4Hep1)-heptosyl-(1->3)-heptosyl-(1->5)-kdo2-lipidA), encoded by Gmet_2341.
- ADP(3-) + Reduced thioredoxin => dADP(3-) + water + Oxidized thioredoxin in the cytosol. ribonucleoside-diphosphate reductase (ADP), encoded by Gmet_1297.
- 5'-adenylyl sulfate(2-) + Reduced thioredoxin <=> adenosine 5'-monophosphate(2-) + 2 hydron + sulfite + Oxidized thioredoxin in the cytosol. adenosine 5'-phosphosulfate reductase;, encoded by Gmet_2858.
- hydron + NADPH(4-) + Oxidized thioredoxin => NADP(3-) + Reduced thioredoxin in the cytosol. thioredoxin reductase (NADPH), encoded by Gmet_3070.
- arsenate(3-) + Reduced thioredoxin => arsenite(3-) + water + Oxidized thioredoxin in the cytosol. arsenate reductase (thioredoxin), encoded by Gmet_0521.
- L-methionine (S)-S-oxide + Reduced thioredoxin => water + L-methionine + Oxidized thioredoxin in the cytosol. L-methionine-S-oxide reductase, encoded by Gmet_0268 or Gmet_0222.
- L-methionine (R)-S-oxide + Reduced thioredoxin => water + L-methionine + Oxidized thioredoxin in the cytosol. L-methionine-R-sulfoxide reductase, encoded by Gmet_0222.
- GDP(3-) + Reduced thioredoxin => dGDP(3-) + water + Oxidized thioredoxin in the cytosol. ribonucleoside-diphosphate reductase (GDP), encoded by Gmet_1297.
- CDP(3-) + Reduced thioredoxin => dCDP(3-) + water + Oxidized thioredoxin in the cytosol. ribonucleoside-diphosphate reductase (CDP), encoded by Gmet_1297.
- Reduced thioredoxin + UDP(3-) => dUDP(3-) + water + Oxidized thioredoxin in the cytosol. ribonucleoside-diphosphate reductase (UDP), encoded by Gmet_1297.
- Acetoacetyl-ACP + hydron + NADPH(4-) <=> (3R)-3-Hydroxyacyl-[acyl-carrier protein] + NADP(3-) in the cytosol. 3-oxoacyl-[acyl-carrier-protein] reductase (n-C4:0), encoded by Gmet_1694 or Gmet_1601.
- (3R)-3-Hydroxyacyl-[acyl-carrier protein] => But-2-enoyl-[acyl-carrier protein] + water in the cytosol. 3-hydroxyacyl-[acyl-carrier-protein] dehydratase (n-C4:0), encoded by Gmet_2354 or Gmet_1697.
- But-2-enoyl-[acyl-carrier protein] + hydron + NADH(2-) => Butyryl-ACP (n-C4:0ACP) + NAD(1-) in the cytosol. enoyl-[acyl-carrier-protein] reductase (NADH) (n-C4:0), encoded by Gmet_2558.
- Butyryl-ACP (n-C4:0ACP) + hydron + Malonyl-[acyl-carrier protein] => Acyl carrier protein + 3-Oxohexanoyl-[acyl-carrier protein] + carbon dioxide in the cytosol. 3-oxoacyl-[acyl-carrier-protein] synthase (n-C6:0), encoded by Gmet_1695 or Gmet_1603 or Gmet_1599 or Gmet_3272.
- 3-Oxohexanoyl-[acyl-carrier protein] + hydron + NADPH(4-) <=> (R)-3-Hydroxyhexanoyl-[acyl-carrier protein] + NADP(3-) in the cytosol. 3-oxoacyl-[acyl-carrier-protein] reductase (n-C6:0), encoded by Gmet_1694 or Gmet_1601.
- (R)-3-Hydroxyhexanoyl-[acyl-carrier protein] => water + Trans-Hex-2-enoyl-[acyl-carrier protein] in the cytosol. 3-hydroxyacyl-[acyl-carrier-protein] dehydratase (n-C6:0), encoded by Gmet_2354 or Gmet_1697.
- hydron + NADH(2-) + Trans-Hex-2-enoyl-[acyl-carrier protein] => Hexanoyl-ACP (n-C6:0ACP) + NAD(1-) in the cytosol. enoyl-[acyl-carrier-protein] reductase (NADH) (n-C6:0), encoded by Gmet_2558.
- hydron + Hexanoyl-ACP (n-C6:0ACP) + Malonyl-[acyl-carrier protein] => Acyl carrier protein + 3-Oxooctanoyl-[acyl-carrier protein] + carbon dioxide in the cytosol. 3-oxoacyl-[acyl-carrier-protein] synthase (n-C8:0), encoded by Gmet_1695 or Gmet_1603 or Gmet_1599 or Gmet_3272.
- 3-Oxooctanoyl-[acyl-carrier protein] + hydron + NADPH(4-) <=> (R)-3-Hydroxyoctanoyl-[acyl-carrier protein] + NADP(3-) in the cytosol. 3-oxoacyl-[acyl-carrier-protein] reductase (n-C8:0), encoded by Gmet_1694 or Gmet_1601.
- (R)-3-Hydroxyoctanoyl-[acyl-carrier protein] => water + Trans-Oct-2-enoyl-[acyl-carrier protein] in the cytosol. 3-hydroxyacyl-[acyl-carrier-protein] dehydratase (n-C8:0), encoded by Gmet_2354 or Gmet_1697.
- hydron + NADH(2-) + Trans-Oct-2-enoyl-[acyl-carrier protein] => NAD(1-) + Octanoyl-ACP (n-C8:0ACP) in the cytosol. enoyl-[acyl-carrier-protein] reductase (NADH) (n-C8:0), encoded by Gmet_2558.
- water + Octanoyl-ACP (n-C8:0ACP) => Acyl carrier protein + hydron + octanoate in the cytosol. fatty-acyl-ACP hydrolase, encoded by Gmet_2389.
- 4-hydroxybenzoyl-CoA(4-) + Ferredoxin (reduced form 4:2) + 6 hydron => Benzoyl-CoA + Ferredoxin (oxidized form 4:2) + water in the cytosol. 4-hydroxybenzoylCoA reducatse, encoded by Gmet_2134 and Gmet_2135 and Gmet_2136.
- coenzyme A(4-) + 4 hydron + 4-(2-carboxyphenyl)-4-oxobutanoyl-CoA(5-) <=> Benzoyl-CoA + succinyl-CoA(5-) in the cytosol. benzoylsuccinyl-CoA thiolase, encoded by Gmet_1528 and Gmet_1529.
- benzoate + 4 hydron + succinyl-CoA(5-) <=> Benzoyl-CoA + succinate(2-) in the cytosol. succinyl:benzoate CoA transferase, encoded by Gmet_2142.
- Benzylsuccinate + succinyl-CoA(5-) <=> Benzylsuccinyl-CoA + succinate(2-) in the cytosol. benzylsuccinate CoA-transferase, encoded by Gmet_1521 and Gmet_1522.
- Benzylsuccinyl-CoA + Flavin adenine dinucleotide oxidized <=> FADH2(2-) + E-Phenylitaconyl-CoA in the cytosol. benzylsuccinyl-CoA dehydrogenase, encoded by Gmet_1523.
- water + E-Phenylitaconyl-CoA <=> (Hydroxymethylphenyl)succinyl-CoA in the cytosol. phenylitaconyl-CoA hydratase, encoded by Gmet_1524.
- (Hydroxymethylphenyl)succinyl-CoA + NAD(1-) <=> hydron + NADH(2-) + 4-(2-carboxyphenyl)-4-oxobutanoyl-CoA(5-) in the cytosol. 2-[hydroxy(phenyl)methyl]-succinyl-CoA dehydrogenase, encoded by Gmet_1530 and Gmet_1531.
- 5-amino-1-(5-phospho-D-ribosyl)imidazole + carbon dioxide <=> 5-amino-1-(5-phosphonato-D-ribosyl)imidazole-4-carboxylate + hydron in the cytosol. phosphoribosylaminoimidazole carboxylase, encoded by Gmet_2903.
- ATP(4-) + benzoate + coenzyme A(4-) + 4 hydron => adenosine 5'-monophosphate(2-) + Benzoyl-CoA + diphosphate(3-) in the cytosol. benzoate CoA ligase, encoded by Gmet_2143.
- Bis-molybdenum cofactor + GTP(4-) + hydron => Bis-molybdopterin mono-guanine dinucleotide + diphosphate(3-) in the cytosol. bis-molybdopterin guanine dinucleotide synthase (single GDP), encoded by Gmet_0300 or Gmet_1062.
- Bis-molybdopterin mono-guanine dinucleotide + GTP(4-) + hydron => Bis-molybdopterin guanine dinucleotide + diphosphate(3-) in the cytosol. bis-molybdopterin guanine dinucleotide synthase, encoded by Gmet_0300 or Gmet_1062.
- butanal + Ferredoxin (oxidized form 4:2) + water <=> butyrate + Ferredoxin (reduced form 4:2) + 3 hydron in the cytosol. butyraldehyde:ferredoxin oxidoreductase, encoded by Gmet_1045.
- Ferredoxin (reduced form 4:2) + hydron + NADH(2-) + 2 NADP(3-) <=> Ferredoxin (oxidized form 4:2) + NAD(1-) + 2 NADPH(4-) in the cytosol. Ferredoxin : nadp reductase, encoded by Gmet_3022 and Gmet_3023.
- acetaldehyde + Ferredoxin (oxidized form 4:2) + water => acetate + Ferredoxin (reduced form 4:2) + 3 hydron in the cytosol. acetaldehyde:ferredoxin oxidoreductase, encoded by Gmet_1045.
- 2-oxoglutarate(2-) + Ferredoxin (reduced form 4:2) + L-glutamine + 2 hydron => Ferredoxin (oxidized form 4:2) + 2 L-glutamate(1-) in the cytosol. glutamate synthase (Ferredoxin), encoded by Gmet_0147.
- carbon monoxide + Ferredoxin (oxidized form 4:2) + water => carbon dioxide + Ferredoxin (reduced form 4:2) + 2 hydron in the cytosol. carbon monoxide dehydrogenase / acetyl-CoA synthase 2, encoded by Gmet_1902.
- Ferredoxin (reduced form 4:2) + 4 hydron + 4 Lipoyl carrier protein LarG + menaquinol-8 + 2 NADPH(4-) => 4 Dihydrolipoyl carrier protein LarG + Ferredoxin (oxidized form 4:2) + menaquinone-8 + 2 NADP(3-) in the cytosol. Heterodisulfide reductase (Geobacter), encoded by Gmet_3424 and Gmet_3425 and Gmet_3426 and Gmet_3427 and Gmet_3428 and Gmet_3430 and Gmet_3431. Closed in the default model.
- Dihydrolipoyl carrier protein LarG + menaquinol-8 + 2 pyruvate <=> 2 (R)-lactate + Lipoyl carrier protein LarG + menaquinone-8 in the cytosol. Lactate dehydrogenase, encoded by Gmet_3245 and Gmet_3246 and Gmet_0985.
- (R)-lactate + succinyl-CoA(5-) <=> Lactoyl-CoA + succinate(2-) in the cytosol. succinyl:D-lactate coenzyme A transferase, encoded by Gmet_3044 or Gmet_1730.
- Lactoyl-CoA => water + Acrylyl CoA in the cytosol. Lactoyl coA dehydratase, encoded by Gmet_0545.
- 3-Methylbutanoic acid + succinyl-CoA(5-) <=> isovaleryl-CoA(4-) + succinate(2-) in the cytosol. 3-oxoacid CoA-transferase (Succinyl-CoA: 3-methylbutanoate), encoded by Gmet_2054 or Gmet_3294 or Gmet_3304.
- Flavin adenine dinucleotide oxidized + isovaleryl-CoA(4-) <=> 3-methylbut-2-enoyl-CoA(4-) + FADH2(2-) in the cytosol. 3-Methylbutanoyl-CoA:(acceptor) 2,3-oxidoreductase, encoded by Gmet_3289.
- butyryl-CoA(4-) + Flavin adenine dinucleotide oxidized <=> crotonoyl-CoA(4-) + FADH2(2-) in the cytosol. acyl-CoA dehydrogenase (butanoyl-CoA), encoded by Gmet_1715 or Gmet_2199 or Gmet_1710 or Gmet_3306 or Gmet_3307 or Gmet_2198 or Gmet_2270 or Gmet_2211.
- Flavin adenine dinucleotide oxidized + hexanoyl-CoA(4-) <=> FADH2(2-) + trans-hex-2-enoyl-CoA(4-) in the cytosol. acyl-CoA dehydrogenase (hexanoyl-CoA), encoded by Gmet_1715 or Gmet_2199 or Gmet_1710 or Gmet_3306 or Gmet_3307 or Gmet_2198 or Gmet_2270 or Gmet_2211.
- Flavin adenine dinucleotide oxidized + octanoyl-CoA(4-) <=> FADH2(2-) + trans-oct-2-enoyl-CoA(4-) in the cytosol. acyl-CoA dehydrogenase (octanoyl-CoA), encoded by Gmet_1715 or Gmet_2199 or Gmet_1710 or Gmet_3306 or Gmet_3307 or Gmet_2198 or Gmet_2270 or Gmet_2211.
- decanoyl-CoA(4-) + Flavin adenine dinucleotide oxidized <=> trans-dec-2-enoyl-CoA(4-) + FADH2(2-) in the cytosol. acyl-CoA dehydrogenase (decanoyl-CoA), encoded by Gmet_1715 or Gmet_2199 or Gmet_1710 or Gmet_3306 or Gmet_3307 or Gmet_2198 or Gmet_2270 or Gmet_2211.
- lauroyl-CoA(4-) + Flavin adenine dinucleotide oxidized <=> trans-dodec-2-enoyl-CoA(4-) + FADH2(2-) in the cytosol. acyl-CoA dehydrogenase (dodecanoyl-CoA), encoded by Gmet_1715 or Gmet_2199 or Gmet_1710 or Gmet_3306 or Gmet_3307 or Gmet_2198 or Gmet_2270 or Gmet_2211.
- Flavin adenine dinucleotide oxidized + myristoyl-CoA(4-) <=> FADH2(2-) + trans-tetradec-2-enoyl-CoA(4-) in the cytosol. acyl-CoA dehydrogenase (tetradecanoyl-CoA), encoded by Gmet_1715 or Gmet_2199 or Gmet_1710 or Gmet_3306 or Gmet_3307 or Gmet_2198 or Gmet_2270 or Gmet_2211.
- Flavin adenine dinucleotide oxidized + palmitoyl-CoA(4-) <=> FADH2(2-) + (E)-hexadec-2-enoyl-CoA(4-) in the cytosol. acyl-CoA dehydrogenase (hexadecanoyl-CoA), encoded by Gmet_1715 or Gmet_2199 or Gmet_1710 or Gmet_3306 or Gmet_3307 or Gmet_2198 or Gmet_2270 or Gmet_2211.
- Flavin adenine dinucleotide oxidized + stearoyl-CoA(4-) <=> FADH2(2-) + trans-2-octadecenoyl-CoA(4-) in the cytosol. acyl-CoA dehydrogenase (octadecanoyl-CoA), encoded by Gmet_1715 or Gmet_2199 or Gmet_1710 or Gmet_3306 or Gmet_3307 or Gmet_2198 or Gmet_2270 or Gmet_2211.
- FADH2(2-) + menaquinone-8 => Flavin adenine dinucleotide oxidized + menaquinol-8 in the cytosol. Menaquinone:FAD oxidoreductase, encoded by (Gmet_0683 and Gmet_0684 and Gmet_0685) or (Gmet_2066 and Gmet_2067 and Gmet_2065) or (Gmet_2257 and Gmet_2258 and Gmet_2255) or (Gmet_2152 and Gmet_2153 and Gmet_2070) or (Gmet_1525 and Gmet_1526 and Gmet_1527) or (Gmet_2262 and Gmet_2263 and Gmet_2264) or (Gmet_1712 and Gmet_1713 and Gmet_1714) or (Gmet_2265 and Gmet_2266 and Gmet_2267).
- glycerone phosphate(2-) + FADH2(2-) => Flavin adenine dinucleotide oxidized + sn-glycerol 3-phosphate(2-) in the cytosol. glycerol-3-phosphate dehydrogenase (FAD), encoded by Gmet_1677.
- Dodecanoly-phosphate (n-C12:0) + sn-glycerol 3-phosphate(2-) => 1-lauroyl-sn-glycerol 3-phosphate(2-) + hydron + hydrogenphosphate in the cytosol. acyl-phosphate:glycerol-3-phosphate acyltransferase (C12:0), encoded by Gmet_3020.
- 1-lauroyl-sn-glycerol 3-phosphate(2-) + Dodecanoyl-ACP (n-C12:0ACP) => Acyl carrier protein + 1,2-didodecanoyl-sn-glycerol 3-phosphate in the cytosol. 1-tetradecanoyl-sn-glycerol 3-phosphate O-acyltransferase (n-C12:0), encoded by Gmet_0363 or Gmet_0934.
- CTP(4-) + hydron + 1,2-didodecanoyl-sn-glycerol 3-phosphate => CDP-1,2-didodecanoylglycerol + diphosphate(3-) in the cytosol. CDP-diacylglycerol synthetase (n-C12:0), encoded by Gmet_1255.
- CDP-1,2-didodecanoylglycerol + sn-glycerol 3-phosphate(2-) => cytidine 5'-monophosphate(2-) + hydron + Phosphatidylglycerophosphate (didodecanoyl, n-C12:0) in the cytosol. Phosphatidylglycerol synthase (n-C12:0), encoded by Gmet_1952 or Gmet_0822.
- water + Phosphatidylglycerophosphate (didodecanoyl, n-C12:0) => Phosphatidylglycerol (didodecanoyl, n-C12:0) + hydrogenphosphate in the cytosol. phosphatidylglycerol phosphate phosphatase (n-C14:0), encoded by Gmet_0195.
- Tungsten bispterin cofactor + GTP(4-) + hydron => Tungsten bispterin cofactor mono-guanine dinucleotide + diphosphate(3-) in the cytosol. tungsten bispterin guanine dinucleotide synthase (single GDP), encoded by Gmet_0300 or Gmet_1062.
- Tungsten bispterin cofactor mono-guanine dinucleotide + GTP(4-) + hydron => Tungsten bispterin cofactor guanine dinucleotide + diphosphate(3-) in the cytosol. tungsten bispterin guanine dinucleotide synthase, encoded by Gmet_0300 or Gmet_1062.
- Cobalt-precorrin 6 + hydron + NADPH(4-) => Cobalt-dihydro-precorrin 6 + NADP(3-) in the cytosol. precorrin-6A reductase, no gene assigned.
- 2 (S)-S-adenosyl-L-methionine + Cobalt-dihydro-precorrin 6 => 2 S-adenosyl-L-homocysteine zwitterion + carbon dioxide + Cobalt-precorrin 8 + hydron in the cytosol. precorrin-6Y C5,15-methyltransferase (decarboxylating), encoded by Gmet_0481.
- Cobalt-precorrin 8 <=> Cobyrinate in the cytosol. precorrin-8X methylmutase, encoded by Gmet_0477.
- 2 ATP(4-) + Cobyrinate + 2 L-glutamine + water => 2 ADP(3-) + Cob(II)yrinate a,c diamide + 2 L-glutamate(1-) + hydron + diphosphate(3-) in the cytosol. Cob(II)yrinate a,c-diamide synthase (glutamine-hydrolysing), encoded by Gmet_0470.
- 2 Cob(II)yrinate a,c diamide + NADH(2-) => 2 Cob(I)yrinate a,c diamide + hydron + NAD(1-) in the cytosol. cob(II)yrinic acid a,c-diamide reductase, no gene assigned.
- ATP(4-) + Cob(I)yrinate a,c diamide + hydron => Adenosyl cobyrinate diamide + triphosphate(4-) in the cytosol. cob(I)yrinic acid a,c-diamide adenosyltransferase, encoded by Gmet_1573.
- Adenosyl cobyrinate diamide + 4 ATP(4-) + 4 L-glutamine + 4 water => adenosylcobyrate + 4 ADP(3-) + 4 L-glutamate(1-) + 4 hydron + 4 hydrogenphosphate in the cytosol. adenosylcobyric acid synthase (glutamine-hydrolysing), encoded by Gmet_0485.
- L-glutamate(1-) + water + NADP(3-) <=> 2-oxoglutarate(2-) + hydron + NADPH(4-) + ammonium in the cytosol. glutamate dehydrogenase (NADP), encoded by Gmet_1186.
- 2-oxoglutarate(2-) + coenzyme A(4-) + Ferredoxin (oxidized form 4:2) <=> carbon dioxide + Ferredoxin (reduced form 4:2) + hydron + succinyl-CoA(5-) in the cytosol. 2-ketoglutarate ferredoxin oxidoreductase, encoded by Gmet_1361 and Gmet_1362 and Gmet_1363 and Gmet_1364.
- coenzyme A(4-) + Ferredoxin (oxidized form 4:2) + keto-phenylpyruvate <=> carbon dioxide + Ferredoxin (reduced form 4:2) + hydron + phenylacetyl-CoA(4-) in the cytosol. indolepyruvate ferredoxin oxidoreductase (phenylpyvurate), encoded by (Gmet_1826 and Gmet_1827) or (Gmet_0948 and Gmet_0949) or (Gmet_1307 and Gmet_1308 and Gmet_1309 and Gmet_1306).
- 3-(4-hydroxyphenyl)pyruvate + coenzyme A(4-) + Ferredoxin (oxidized form 4:2) <=> carbon dioxide + Ferredoxin (reduced form 4:2) + hydron + 4-Hydroxyphenylacetyl-CoA in the cytosol. indolepyruvate ferredoxin oxidoreductase (hydroxyphenylpyvurate), encoded by (Gmet_1826 and Gmet_1827) or (Gmet_0948 and Gmet_0949) or (Gmet_1307 and Gmet_1308 and Gmet_1309 and Gmet_1306).
- coenzyme A(4-) + Ferredoxin (oxidized form 4:2) + 3-(indol-3-yl)pyruvate <=> carbon dioxide + Ferredoxin (reduced form 4:2) + hydron + S-2-(indol-3-yl)acetyl-CoA in the cytosol. indolepyruvate ferredoxin oxidoreductase, encoded by (Gmet_1826 and Gmet_1827) or (Gmet_0948 and Gmet_0949) or (Gmet_1307 and Gmet_1308 and Gmet_1309 and Gmet_1306).
- 2-C-methyl-D-erythritol 2,4-cyclic diphosphate(2-) + Ferredoxin (reduced form 4:2) + hydron => Ferredoxin (oxidized form 4:2) + (2E)-4-hydroxy-3-methylbut-2-enyl diphosphate(3-) + water in the cytosol. 2C-methyl-D-erythritol 2,4 cyclodiphosphate dehydratase, encoded by Gmet_1353.
- 2 (S)-S-adenosyl-L-methionine + coproporphyrinogen III(4-) + 2 Ferredoxin (oxidized form 4:2) + 2 NADPH(4-) => 2 carbon dioxide + 2 5'-deoxyadenosine + 2 Ferredoxin (reduced form 4:2) + 2 hydron + 2 L-methionine + 2 NADP(3-) + protoporphyrinogen(2-) in the cytosol. Oxygen Independent coproporphyrinogen-III oxidase, encoded by Gmet_3535.
- FADH2(2-) + Ferredoxin (reduced form 4:2) + 2 NAD(1-) <=> Flavin adenine dinucleotide oxidized + Ferredoxin (oxidized form 4:2) + 2 NADH(2-) in the cytosol. NAD:FAD oxidoreductase, encoded by (Gmet_0683 and Gmet_0684) or (Gmet_2066 and Gmet_2067) or (Gmet_2257 and Gmet_2258) or (Gmet_2152 and Gmet_2153) or (Gmet_1525 and Gmet_1526) or (Gmet_2262 and Gmet_2263) or (Gmet_1712 and Gmet_1713) or (Gmet_2265 and Gmet_2266) or (Gmet_3300 and Gmet_3301).